Streptomycin biosynthesis in Gardnerella vaginalis
Subsystem of 2702.335 (emmamglass/bacterialvaginosis_interactions), a genome-scale metabolic model of Gardnerella vaginalis. It holds 3 reactions and 3 genes.
The model file names no subsystems; reactions are grouped by the subsystem or pathway that their identifiers have in BiGG, VMH, KEGG or MetaCyc, so a group may be only a fragment of its pathway.
The model names genes by KEGG entries, such as gva:HMPREF0424_1276. These are probably homologs, not this organism's own genes.

reaction | equation | compartment | EC | gene rule | PMID
rxn38174_c: 1D-myo-inositol-3-phosphate lyase (isomerizing) | 6-O-phosphonato-alpha-D-glucopyranose → Inositol 3-phosphate | cytosol | 5.5.1.4 | gva:HMPREF0424_1276 | -
rxn28001_c: Myo-Inositol-1(Or 4)-Monophosphatase | H2O + Inositol 3-phosphate → Phosphate + L-Inositol | cytosol | 3.1.3.25 | gva:HMPREF0424_0896 | -
rxn33182_c: Dtdp-Glucose 4,6-Dehydratase | dTDPglucose → dTDP-4-oxo-6-deoxy-D-glucose + H2O | cytosol | 4.2.1.46 | gva:HMPREF0424_1177 | -

Genes: gva:HMPREF0424_1276, gva:HMPREF0424_1177, gva:HMPREF0424_0896